Phosphotransferase system (PTS) - Pseudomonas aeruginosa PA38182
KEGG pathway paeu02060
Organism: Pseudomonas aeruginosa PA38182 (Prokaryotes > Bacteria > other Gammaproteobacteria > Pseudomonas)
The steps and any description are KEGG's general ones. This genome's genes are matched to them by orthology.
Only part of this genome's gene assignments is listed here.
Class: Environmental Information Processing > Membrane transport

The phosphoenolpyruvate (PEP)-dependent phosphotransferase system (PTS) is a major mechanism used by bacteria for uptake of carbohydrates, particularly hexoses, hexitols, and disaccharides, where the source of energy is from PEP. The PTS consists of two general components, enzyme I (EI) and histidine phosphocarrier protein (HPr), and of membrane-bound sugar specific permeases (enzymes II). Each enzyme II (EII) complex consists of one or two hydrophobic integral membrane domains (domains C and D) and two hydrophilic domains (domains A and B). EII complexes may exist as distinct proteins or as a single multidomain protein. The PTS catalyzes the uptake of carbohydrates and their conversion into their respective phosphoesters during transport. There are four successive phosphoryl transfers in the PTS. Initial autophosphorylation of EI, using PEP as a substrate, is followed by transfer of the phosphoryl group from EI to HPr. EIIA catalyzes the self-phosphoryl transfer from HPr after which the phosphoryl group is transferred to histidine or cysteine residues of EIIB. The sugar is transported through the membrane-bound EIIC and is phosphorylated by the appropriate sugar-specific EIIB.

Interactions and regulation (reference wiring, genes placed by orthology):
BN889_03935 [fruB]/BN889_03936 [fruB] activates fruA by phosphorylation.
pfkB_1 is linked to beta-D-Fructose 1,6-bisphosphate (relation type not given).
N-Acetyl-D-glucosamine is linked to BN889_04159 [nagE] (relation type not given).
BN889_04159 [nagE] is linked to N-Acetyl-D-glucosamine 6-phosphate (relation type not given).
Nitrogen is linked to ptsN (relation type not given).

Genes:
pfkB_1 (BN889_03933): 1-phosphofructokinase [K00882; EC 2.7.1.56]
fruA (BN889_03932): phosphotransferase system, fructose-specific IIBC component [K02770; EC 2.7.1.202]
BN889_04159: putative phosphotransferase system protein [K02804; EC 2.7.1.193]
ptsN (BN889_04962): nitrogen PTS system EIIA component [K02806; EC 2.7.1.-]
ptsP_2 (BN889_00400): phosphoenolpyruvate-protein phosphotransferase PtsP [K08484; EC 2.7.3.9]
BN889_03935: putative phosphotransferase system enzyme I [K23993; EC 2.7.3.9, 2.7.1.202]
BN889_03936: putative phosphotransferase system enzyme I [K23993; EC 2.7.3.9, 2.7.1.202]
